Ribosome - Bradyrhizobium sp. ORS 278
KEGG pathway bra03010
Organism: Bradyrhizobium sp. ORS 278 (Prokaryotes > Bacteria > Alphaproteobacteria > Bradyrhizobium)
Derived from the reference map by orthology, which does not show that the pathway is active here.
Class: Genetic Information Processing > Translation

## Genes
  BRADO_16S_1: ribosomal RNA 16S [K01977]
  BRADO_16S_2: ribosomal RNA 16S [K01977]
  BRADO_23S_1: ribosomal RNA 23S [K01980]
  BRADO_23S_2: ribosomal RNA 23S [K01980]
  BRADO_5S_1: ribosomal RNA 5S [K01985]
  BRADO_5S_2: ribosomal RNA 5S [K01985]
  rpsA (BRADO0096): 30S ribosomal subunit protein S1 [K02945]
  rpsB (BRADO4140): 30S ribosomal protein S2 [K02967]
  rpsC (BRADO3072): 30S ribosomal subunit protein S3 [K02982]
  rpsD (BRADO2798): 30S ribosomal subunit protein S4 [K02986]
  rpsE (BRADO3083): 30S ribosomal subunit protein S5 [K02988]
  RPS6 (BRADO3309): 30S ribosomal protein S6 [K02990]
  rpsG (BRADO3062): 30S ribosomal subunit protein S7 [K02992]
  rpsH (BRADO3080): 30S ribosomal subunit protein S8, and regulator [K02994]
  rpsI (BRADO4216): 30S ribosomal protein S9 [K02996]
  rpsJ (BRADO3065): 30S ribosomal subunit protein S10 [K02946]
  rpsK (BRADO3089): 30S ribosomal subunit protein S11 [K02948]
  rpsL (BRADO3061): 30S ribosomal subunit protein S12 [K02950]
  rpsM (BRADO3088): 30S ribosomal subunit protein S13 [K02952]
  rpsN (BRADO3079): 30S ribosomal protein S14 [K02954]
  rpsO (BRADO0056): 30S ribosomal subunit protein S15 [K02956]
  rpsP (BRADO0378): 30S ribosomal protein S16 [K02959]
  rpsQ (BRADO3075): 30S ribosomal subunit protein S17 [K02961]
  rpsR (BRADO3308): 30S ribosomal subunit protein S18 [K02963]
  rpsS (BRADO3070): 30S ribosomal subunit protein S19 [K02965]
  rpsT (BRADO7143): 30S ribosomal protein S20 [K02968]
  rpsU (BRADO0630): ribosomal protein S21 [K02970]
  rpsU (BRADO1204): 30S ribosomal protein S21 [K02970]
  rplA (BRADO3049): 50S ribosomal subunit protein L1 [K02863]
  rplB (BRADO3069): 50S ribosomal subunit protein L2 [K02886]
  rplC (BRADO3066): 50S ribosomal subunit protein L3 [K02906]
  rplD (BRADO3067): 50S ribosomal subunit protein L4 [K02926]
  rplE (BRADO3078): 50S ribosomal subunit protein L5 [K02931]
  rplF (BRADO3081): 50S ribosomal subunit protein L6 [K02933]
  BRADO3306: 50S ribosomal protein L9 [K02939]
  rplJ (BRADO3052): 50S ribosomal subunit protein L10 [K02864]
  rplK (BRADO3048): 50S ribosomal subunit protein L11 [K02867]
  rplL (BRADO3053): 50S ribosomal subunit protein L7/L12 [K02935]
  rplM (BRADO4217): 50S ribosomal subunit protein L13 [K02871]
  rplN (BRADO3076): 50S ribosomal subunit protein L14 [K02874]
  rplO (BRADO3085): 50S ribosomal subunit protein L15 [K02876]
  rplP (BRADO3073): 50S ribosomal subunit protein L16 [K02878]
  rplQ (BRADO3091): 50S ribosomal subunit protein L17 [K02879]
  rplR (BRADO3082): 50S ribosomal subunit protein L18 [K02881]
  rplS (BRADO0375): 50S ribosomal protein L19 [K02884]
  rplT (BRADO0138): 50S ribosomal subunit protein L20 [K02887]
  rplU (BRADO0436): 50S ribosomal protein L21 [K02888]
  rplV (BRADO3071): 50S ribosomal subunit protein L22 [K02890]
  rplW (BRADO3068): 50S ribosomal subunit protein L23 [K02892]
  rplX (BRADO3077): 50S ribosomal subunit protein L24 [K02895]
  BRADO6006: 50S ribosomal protein L25 [K02897]
  rpmA (BRADO0435): 50S ribosomal subunit protein L27 [K02899]
  rpmB (BRADO0635): 50S ribosomal protein L28 [K02902]
  rpmC (BRADO3074): 50S ribosomal protein L29 [K02904]
  rpmD (BRADO3084): 50S ribosomal subunit protein L30 [K02907]
  BRADO1106: putative 50S ribosomal protein L31 [K02909]
  rpmF (BRADO0557): 50S ribosomal subunit protein L32 [K02911]
  rpmG (BRADO4513): 50S ribosomal subunit protein L33 [K02913]
  rpmH (BRADO0784): 50S ribosomal subunit protein L34 [K02914]
  rpmI (BRADO0137): 50S ribosomal protein L35 [K02916]
  rpmJ (BRADO6137): 50S ribosomal protein L36 [K02919]
